2702.474 (emmamglass/bacterialvaginosis_interactions): Pyruvate metabolism
Organism: Gardnerella vaginalis
4 reactions and 4 genes.
The model file names no subsystems; reactions are grouped by the subsystem or pathway that their identifiers have in BiGG, VMH, KEGG or MetaCyc, so a group may be only a fragment of its pathway.
Identifiers like gva:HMPREF0424_0886 are KEGG genes, often of other species, which seem to stand in for this genome's matching genes.

1. Pyruvate Formate Lyase, EC 2.3.1.54
   CoA + Pyruvate <-> Acetyl-CoA + Formate  (cytosol)
   Genes: gva:HMPREF0424_0886

2. NTP:pyruvate O2-phosphotransferase, EC 2.7.1.40
   NTP + Pyruvate <-> NDP + Phosphoenolpyruvate + H+  (cytosol)
   Genes: gva:HMPREF0424_0607

3. Phosphoenolpyruvate Carboxylase, EC 4.1.1.31
   Phosphoenolpyruvate + H2O + CO2 <-> Oxaloacetate + Phosphate + H+  (cytosol)
   Genes: gva:HMPREF0424_0018

4. Glyoxalase Ii, EC 3.1.2.6
   (R)-S-Lactoylglutathione + H2O <-> GSH + D-Lactate + H+  (cytosol)
   Genes: hde:HDEF_2129